One subsystem of AGORA2 Escherichia coli O111 H8 str CVM9602, a genome-scale metabolic model of Escherichia coli O111 H8 str CVM9602, version 2.01: 14 reactions and 14 genes.

1. Erythrose 4-phosphate dehydrogenase, EC 1.2.1.72
   D-Erythrose 4-phosphate + H2O + NAD+ <-> 4-Phospho-D-erythronate + 2 H+ + NADH  (cytosol)
   Genes: 1165942.3.2654.peg
   MetaNetX MNXR1822

2. Erythronate 4-phosphate (4per) dehydrogenase, EC 1.1.1.290
   4-Phospho-D-erythronate + NAD+ <-> H+ + NADH + 2-Oxo-3-hydroxy-4-phosphobutanoate  (cytosol)
   Genes: 1165942.3.3801_3.peg or 1165942.3.4964_4.peg
   MetaNetX MNXR4160

3. O-Phospho-4-hydroxy-L-threonine:2-oxoglutarate aminotransferase, EC 2.6.1.52
   L-glutamate + 2-Oxo-3-hydroxy-4-phosphobutanoate <-> 2-Oxoglutarate + O-Phospho-4-hydroxy-L-threonine  (cytosol)
   Genes: 1165942.3.1541.peg
   MetaNetX MNXR32039

4. 4-Hydroxy-L-threonine synthase, EC 4.2.3.1
   H2O + O-Phospho-4-hydroxy-L-threonine -> 4-Hydroxy-L-threonine + phosphate  (cytosol)
   Genes: BC49_RS24465
   MetaNetX MNXR239

5. NAD-dependent threonine 4-phosphate dehydrogenase, EC 1.1.1.262
   NAD+ + O-Phospho-4-hydroxy-L-threonine <-> 2-Amino-3-oxo-4-phosphonooxybutyrate + H+ + NADH  (cytosol)
   Genes: 1165942.3.120_6.peg
   MetaNetX MNXR85368

6. 4-hydroxythreonine-4-phosphate dehydrogenase, EC 1.1.1.262
   2-Amino-3-oxo-4-phosphonooxybutyrate + H+ -> 3-Amino-2-oxopropyl phosphate + CO2  (cytosol)
   MetaNetX MNXR85587

7. pyridoxine 5-phosphate synthase, EC 2.6.99.2
   3-Amino-2-oxopropyl phosphate + 1-deoxy-D-xylulose 5-phosphate -> 2 H2O + H+ + Pyridoxine 5-phosphate + phosphate  (cytosol)
   Genes: 1165942.3.2144.peg
   MetaNetX MNXR8716

8. Pyridoxine 5-Phosphate Oxidase, EC 1.4.3.5
   O2 + Pyridoxine 5-phosphate -> Hydrogen peroxide + Pyridoxal 5-phosphate  (cytosol)
   Genes: 1165942.3.4526.peg
   MetaNetX MNXR4138

9. Pyridoxal 5-Phosphate Phosphatase, EC 3.1.3.74
   H2O + Pyridoxal 5-phosphate -> phosphate + Pyridoxal  (cytosol)
   Genes: 1165942.3.4633_16.peg
   Rhea 20536; KEGG R00173; MetaNetX MNXR103368

10. Pyridoxal Kinase, EC 2.7.1.35
   ATP + Pyridoxal -> ADP + H+ + Pyridoxal 5-phosphate  (cytosol)
   Genes: 1165942.3.290_11.peg or 1165942.3.4524_11.peg
   Rhea 10227; KEGG R00174; MetaNetX MNXR103361

11. pyridoxine 5-phosphate oxidase (anaerboic, EC 1.4.3.5
   NAD+ + Pyridoxine 5-phosphate -> H+ + NADH + Pyridoxal 5-phosphate  (cytosol)

12. Pyridoxamine Kinase, EC 2.7.1.35
   ATP + Pyridoxamine -> ADP + H+ + Pyridoxamine 5-phosphate  (cytosol)
   Genes: BC49_RS02920 or BC49_RS23435
   Rhea 25107; KEGG R02493; MetaNetX MNXR103357

13. Pyridoxamine 5-Phosphate Oxidase, EC 1.4.3.5
   H2O + O2 + Pyridoxamine 5-phosphate -> Hydrogen peroxide + Ammonium + Pyridoxal 5-phosphate  (cytosol)
   Genes: BC49_RS02910
   MetaNetX MNXR84084

14. Pyridoxine Kinase, EC 2.7.1.35
   ATP + Pyridoxine -> ADP + H+ + Pyridoxine 5-phosphate  (cytosol)
   Genes: BC49_RS23435 or BC49_RS02920
   Rhea 25111; KEGG R01909; MetaNetX MNXR103362

Subsystem: Vitamin B6 metabolism